Cysteine Metabolism in an organism or community that the file does not name
Subsystem of JX_bin_5_pep (JianfengLiu1/Biohydrogen_GEMs_iMeta), a genome-scale metabolic model of an organism or community that the file does not name. It holds 5 reactions and 6 genes.
The model file names no subsystems; reactions are grouped by the subsystem or pathway that their identifiers have in BiGG, VMH, KEGG or MetaCyc, so a group may be only a fragment of its pathway.

- Cys Gly + H2O => L-Cysteine + Glycine in the cytosol. Alanyl aminopeptidase (cys-gly) (EC 3.4.11.1, 3.4.11.2, 3.4.11.23, 3.4.13.-, 3.4.13.18), encoded by JX_bin_5_GM000345 or JX_bin_5_GM001147.
- 3'-Phosphoadenylyl sulfate + Reduced thioredoxin => 2 H+ + Adenosine 3',5'-bisphosphate + Sulfite + Oxidized thioredoxin in the cytosol. Phosphoadenylyl-sulfate reductase (thioredoxin) (EC 1.8.4.8), encoded by JX_bin_5_GM000710.
- H2O + Adenosine 3',5'-bisphosphate => AMP + Phosphate in the cytosol. 3',5'-bisphosphate nucleotidase (EC 3.1.3.7, 3.1.3.97), encoded by JX_bin_5_GM001620.
- Acetyl-CoA + L-Serine <=> O-Acetyl-L-serine + Coenzyme A in the cytosol. Serine O-acetyltransferase (EC 2.3.1.30), encoded by JX_bin_5_GM001242.
- O-Acetyl-L-serine + Hydrogen sulfide => Acetate + L-Cysteine + H+ in the cytosol. Cysteine synthase (EC 2.5.1.47, 2.5.1.65), encoded by JX_bin_5_GM000185.